One subsystem of SRR9275450.asm1 (Gibbons-Lab/2021_microbiome_course_data), a genome-scale metabolic model of an organism or community that the file does not name: 7 reactions and 8 genes.
The model file names no subsystems; reactions are grouped by the subsystem or pathway that their identifiers have in BiGG, VMH, KEGG or MetaCyc, so a group may be only a fragment of its pathway.

- Choline + NADP+ -> Betaine aldehyde + H+ + NADPH in the cytosol. CHOLD3, encoded by k141_21_10 or k141_21_104.
- L-2,4-Diaminobutanoate + 2-Oxoglutarate + H+ -> L-Aspartate 4-semialdehyde + L-Glutamate in the cytosol. DABAAT (EC 2.6.1.76), encoded by k141_75_27.
- Glycine + H+ + Lipoylprotein S2X -> S Aminomethyldihydrolipoylprotein CH6NS2X + CO2 in the cytosol. Glycine-cleavage complex (EC 1.4.4.2), encoded by k141_62_53 or (k141_21_56 and k141_62_53).
- 2-Oxobutanoate + CoA + NAD+ -> CO2 + NADH + Propanoyl-CoA in the cytosol. 2-Oxobutanoate dehydrogenase, cytosolic, encoded by k141_21_56 or k141_68_81.
- L-Serine -> 2-aminoprop-2-enoate + H2O + H+ in the cytosol. SERDA, encoded by k141_68_22.
- 2-aminoprop-2-enoate + H2O + H+ -> Ammonium + Pyruvate in the cytosol. APDH, no gene assigned.
- L-Serine -> H+ + Ammonia + Pyruvate in the cytosol. L-serine ammonia-lyase (EC 4.3.1.15, 4.3.1.17, 4.3.1.19), encoded by k141_17_22.

Genes: k141_21_10, k141_21_104, k141_75_27, k141_62_53, k141_21_56, k141_68_81, k141_68_22, k141_17_22

Subsystem: Glycine, serine and threonine metabolism